Valine, leucine and isoleucine degradation in Leptospira interrogans serovar Copenhageni
Subsystem of Leptospira interrogans serovar Copenhageni str. Fiocruz L1-130 (ModelSEED/ProjectNotebooks), a genome-scale metabolic model of Leptospira interrogans serovar Copenhageni. It holds 10 reactions and 15 genes.
The model file names no subsystems; reactions are grouped by the subsystem or pathway that their identifiers have in BiGG, VMH, KEGG or MetaCyc, so a group may be only a fragment of its pathway.

- L-Valine + 2-Oxoglutarate ⇌ 3-Methyl-2-oxobutanoate + L-Glutamate in the cytosol. L-Valine:2-oxoglutarate aminotransferase (EC 2.6.1.42, 2.6.1.6), encoded by peg_3393.
- L-Leucine + 2-Oxoglutarate ⇌ 4MOP + L-Glutamate in the cytosol. L-Leucine:2-oxoglutarate aminotransferase (EC 2.6.1.42, 2.6.1.6, 2.6.1.67), encoded by peg_3393.
- L-Isoleucine + 2-Oxoglutarate ⇌ L-Glutamate + 3MOP in the cytosol. L-Isoleucine:2-oxoglutarate aminotransferase (EC 2.6.1.42), encoded by peg_3393.
- 2-methyl-3-hydroxy-butyryl-CoA ⇌ H2O + Tiglyl-CoA in the cytosol. (2S,3S)-3-Hydroxy-2-methylbutanoyl-CoA hydro-liase (EC 4.2.1.17), encoded by peg_66 or peg_2423 or peg_2645.
- H2O + Methacrylyl-CoA ⇌ (S)-3-Hydroxyisobutyryl-CoA in the cytosol. (S)-3-Hydroxyisobutyryl-CoA hydro-lyase (EC 4.2.1.17), encoded by peg_66 or peg_2423 or peg_2645.
- (R)-2-Methyl-3-oxopropanoyl-CoA_C25H36N7O19P3S ⇌ Succinyl-CoA in the cytosol. (R)-2-Methyl-3-oxopropanoyl-CoA CoA-carbonylmutase (EC 5.4.99.2), encoded by peg_3597 or peg_3598 or peg_1075 or peg_3450.
- Propionyl-CoA + Acetyl-CoA ⇌ 2-Methylacetoacetyl-CoA + CoA in the cytosol. Propanoyl-CoA:acetyl-CoA C-acyltransferase (EC 2.3.1.16, 2.3.1.9), encoded by peg_382 or peg_948.
- (R)-2-Methyl-3-oxopropanoyl-CoA_C25H36N7O19P3S ⇌ (S)-2-Methyl-3-oxopropanoyl-CoA_C25H36N7O19P3S in the cytosol. (R)-2-Methyl-3-oxopropanoyl-CoA 2-epimerase (EC 5.1.99.1), encoded by peg_2262.
- Isovaleryl-CoA + FAD ⇌ Dimethylacryloyl-CoA + FADH2 in the cytosol. 3-Methylbutanoyl-CoA:(acceptor) 2,3-oxidoreductase (EC 1.3.8.4, 1.3.99.10, 1.3.99.3), encoded by peg_352 or peg_944 or peg_567.
- ATP + H2CO3 + Dimethylacryloyl-CoA ⇌ H+ + 3-Methylglutaconyl-CoA + ADP + Phosphate in the cytosol. 3-Methylcrotonoyl-CoA:carbon-dioxide ligase (ADP-forming) (EC 6.4.1.4), encoded by peg_428.